One subsystem of EMBL GEMs Mycoplasma hominis ATCC 23114, a genome-scale metabolic model of Mycoplasma hominis ATCC 23114: 34 reactions and 3 genes.
The model file names no subsystems; reactions are grouped by the subsystem or pathway that their identifiers have in BiGG, VMH, KEGG or MetaCyc, so a group may be only a fragment of its pathway.

reaction | equation | compartment | EC | gene rule | PMID
Adenosine transport in via proton symport | Adenosine [extracellular space] + H+ [extracellular space] => Adenosine [cytosol] + H+ [cytosol] | several | - | - | -
L-alanine transport via ABC system | ATP [cytosol] + H2O [cytosol] + L-Alanine [extracellular space] => ADP [cytosol] + L-Alanine [cytosol] + H+ [cytosol] + Phosphate [cytosol] | several | - | - | -
Citrate transport in via Mg complex | Citrate [extracellular space] + H+ [extracellular space] + Magnesium [extracellular space] => Citrate [cytosol] + H+ [cytosol] + Magnesium [cytosol] | several | - | - | -
Citrate transport in via Ca complex | Calcium [extracellular space] + Citrate [extracellular space] + H+ [extracellular space] => Calcium [cytosol] + Citrate [cytosol] + H+ [cytosol] | several | - | - | -
Chloride transport via proton antiport (2:1) (periplasm) | H+ [cytosol] + 2 Chloride [extracellular space] <=> 2 Chloride [cytosol] + H+ [extracellular space] | several | - | - | -
CMP transport inout via proton symport | CMP [extracellular space] + H+ [extracellular space] <=> CMP [cytosol] + H+ [cytosol] | several | - | - | -
COAt | CoA [extracellular space] <=> CoA [cytosol] | several | - | - | -
Copper transport via ABC system | ATP [cytosol] + H2O [cytosol] + Cu2+ [extracellular space] => ADP [cytosol] + Cu2+ [cytosol] + H+ [cytosol] + Phosphate [cytosol] | several | 3.6.3.4 | - | -
Cytidine transport in via proton symport | Cytidine [extracellular space] + H+ [extracellular space] => Cytidine [cytosol] + H+ [cytosol] | several | - | - | -
D-alanine transport via proton symport | D-Alanine [extracellular space] + H+ [extracellular space] <=> D-Alanine [cytosol] + H+ [cytosol] | several | - | - | -
Dodecanoate transport via proton symport | Dodecanoate (n-C12:0) [periplasm] + H+ [periplasm] => Dodecanoate (n-C12:0) [cytosol] + H+ [cytosol] | several | - | - | -
DTMP transport inout via proton symport | DTMP [extracellular space] + H+ [extracellular space] <=> DTMP [cytosol] + H+ [cytosol] | several | - | - | -
Folate transport via proton simport | H+ [extracellular space] + Folate [extracellular space] <=> H+ [cytosol] + Folate [cytosol] | several | - | - | -
L-glutamine transport via ABC system | ATP [cytosol] + H2O [cytosol] + L-Glutamine [extracellular space] => ADP [cytosol] + L-Glutamine [cytosol] + H+ [cytosol] + Phosphate [cytosol] | several | 3.6.3.21 | - | -
Glycerol-3-phosphate : phosphate antiporter | Phosphate [cytosol] + Glycerol 3-phosphate [extracellular space] => Glycerol 3-phosphate [cytosol] + Phosphate [extracellular space] | several | - | - | -
Hexadecanoate transport via proton symport | H+ [periplasm] + Hexadecanoate (n-C16:0) [periplasm] => H+ [cytosol] + Hexadecanoate (n-C16:0) [cytosol] | several | - | - | -
L histidine reversible transport via proton symport | H+ [extracellular space] + L-Histidine [extracellular space] <=> H+ [cytosol] + L-Histidine [cytosol] | several | - | - | -
L isoleucine reversible transport via proton symport | H+ [extracellular space] + L-Isoleucine [extracellular space] <=> H+ [cytosol] + L-Isoleucine [cytosol] | several | - | - | -
L leucine reversible transport via proton symport | H+ [extracellular space] + L-Leucine [extracellular space] <=> H+ [cytosol] + L-Leucine [cytosol] | several | - | - | -
Manganese transport in via proton symport | H+ [extracellular space] + Mn2+ [extracellular space] => H+ [cytosol] + Mn2+ [cytosol] | several | - | - | -
NAKtr | Potassium [cytosol] + Sodium [extracellular space] => Sodium [cytosol] + Potassium [extracellular space] | several | - | - | -
Octadecanoate transport via proton symport | H+ [periplasm] + Octadecanoate (n-C18:0) [periplasm] => H+ [cytosol] + Octadecanoate (n-C18:0) [cytosol] | several | - | - | -
Octadecenoate transport via proton symport | H+ [periplasm] + Octadecenoate (n-C18:1) [periplasm] => H+ [cytosol] + Octadecenoate (n-C18:1) [cytosol] | several | - | - | -
Phosphate transport via ABC system | ATP [cytosol] + H2O [cytosol] + Phosphate [extracellular space] => ADP [cytosol] + H+ [cytosol] + 2 Phosphate [cytosol] | several | 3.6.3.27 | - | -
Inorganic diphosphatase (sodium translocation) | H2O [cytosol] + Sodium [cytosol] + Diphosphate [cytosol] => H+ [cytosol] + 2 Phosphate [cytosol] + Sodium [extracellular space] | several | - | - | -
Riboflavin transport in via proton symport | H+ [extracellular space] + Riboflavin [extracellular space] => H+ [cytosol] + Riboflavin [cytosol] | several | - | - | -
Thymidine transport in via proton symport | H+ [extracellular space] + Thymidine [extracellular space] => H+ [cytosol] + Thymidine [cytosol] | several | - | - | -
Thymine transport inout via proton symport | H+ [extracellular space] + Thymine [extracellular space] <=> H+ [cytosol] + Thymine [cytosol] | several | - | - | -
L threonine reversible transport via proton symport | H+ [extracellular space] + L-Threonine [extracellular space] <=> H+ [cytosol] + L-Threonine [cytosol] | several | - | - | -
Tetradecanoate transport via proton symport | H+ [periplasm] + Tetradecanoate (n-C14:0) [periplasm] => H+ [cytosol] + Tetradecanoate (n-C14:0) [cytosol] | several | - | - | -
L valine reversible transport via proton symport | H+ [extracellular space] + L-Valine [extracellular space] <=> H+ [cytosol] + L-Valine [cytosol] | several | - | - | -
Zinc transport via ABC system | ATP [cytosol] + H2O [cytosol] + Zinc [extracellular space] => ADP [cytosol] + H+ [cytosol] + Phosphate [cytosol] + Zinc [cytosol] | several | 3.6.3.5 | - | -
Cobalt transport via ABC system | ATP [cytosol] + H2O [cytosol] + Co2+ [extracellular space] => ADP [cytosol] + Co2+ [cytosol] + H+ [cytosol] + Phosphate [cytosol] | several | - | WP_012855474.1 and WP_012855475.1 and WP_012855476.1 | -
Cobalt (Co+2) transport via diffusion (extracellular to cytoplasm) | Co2+ [cytosol] <=> Co2+ [extracellular space] | several | - | - | -

Subsystem: Transport